One subsystem of AGORA2 Enterococcus faecium UAA825, a genome-scale metabolic model of Enterococcus faecium UAA825, version 2.01: 7 reactions and 6 genes.

reaction | equation | compartment | EC | gene rule | PMID
4-hydroxy-tetrahydrodipicolinate synthase | L-Aspartate 4-semialdehyde + Pyruvate <=> 4-hydroxy-tetrahydrodipicolinate + H2O + H+ | cytosol | - | 1157464.3.453.peg | -
4-hydroxy-tetrahydrodipicolinate reductase | 4-hydroxy-tetrahydrodipicolinate + H+ + NADH <=> H2O + NAD+ + 2,3,4,5-Tetrahydrodipicolinate | cytosol | - | 1157464.3.454.peg | -
L,L-diaminopimelate aminotransferase (irreversible) | L-glutamate + H2O + H+ + 2,3,4,5-Tetrahydrodipicolinate => LL-2,6-Diaminoheptanedioate + 2-Oxoglutarate | cytosol | - | 1157464.3.455.peg | -
diaminopimelate epimerase | LL-2,6-Diaminoheptanedioate <=> meso-2,6-Diaminoheptanedioate | cytosol | 5.1.1.7 | SKM_RS05425 | -
Acetyl-L,L-diaminopimelate aminotransferase | 2-Oxoglutarate + N6-Acetyl-LL-2,6-diaminoheptanedioate <=> N Acetyl L 2 amino 6 oxopimelate + L-glutamate | cytosol | 2.6.1.- | 1157464.3.458.peg | -
N-acetyl-L,L-diaminopimelate deacetylase irreversible | H2O + N6-Acetyl-LL-2,6-diaminoheptanedioate => LL-2,6-Diaminoheptanedioate + Acetate | cytosol | - | 1157464.3.452_17.peg | -
lysine decarboxylase | H+ + L-lysine => 1,5-Diaminopentane + CO2 | cytosol | 4.1.1.18 | - | -

Genes: 1157464.3.455.peg, 1157464.3.454.peg, 1157464.3.453.peg, 1157464.3.458.peg, 1157464.3.452_17.peg, SKM_RS05425

Subsystem: Lysine metabolism